AGORA2 Escherichia coli KTE59: Transport, periplasmatic (part 1 of 5)
Organism: Escherichia coli KTE59
1135 reactions.

1. 1,5-Diaminopentane diffusion extracellular to periplasm
   1,5-Diaminopentane [extracellular space] <-> 1,5-Diaminopentane [periplasm]

2. Lysine/Cadaverine antiporter, periplasmatic
   1,5-Diaminopentane [cytosol] + H+ [periplasm] + L-lysine [periplasm] <-> 1,5-Diaminopentane [periplasm] + H+ [cytosol] + L-lysine [cytosol]

3. L-lysine reversible transport via proton symport, periplasmatic
   H+ [periplasm] + L-lysine [periplasm] <-> H+ [cytosol] + L-lysine [cytosol]

4. L-lysine transport out via proton antiport (cytoplasm to extracellular), periplasmatic
   H+ [periplasm] + L-lysine [cytosol] -> H+ [cytosol] + L-lysine [periplasm]

5. L-lysine diffusion extracellular to periplasm
   L-lysine [extracellular space] <-> L-lysine [periplasm]

6. 1,5-Diaminopentane (cadaverine) export, periplasmatic
   1,5-Diaminopentane [cytosol] -> 1,5-Diaminopentane [periplasm]

7. 1-hydroxy S-ibuprofen-glucuronide diffusion extracellular to periplasm
   1-hydroxy S-ibuprofen-glucuronide [extracellular space] <-> 1-hydroxy S-ibuprofen-glucuronide [periplasm]

8. Glucuronate transport in via proton symport (in),1-hydroxy S-ibuprofen-glucuronide, periplasmatic
   1-hydroxy S-ibuprofen-glucuronide [periplasm] + H+ [periplasm] -> 1-hydroxy S-ibuprofen-glucuronide [cytosol] + H+ [cytosol]

9. beta-glucuronidase reaction product export,1-hydroxy S-ibuprofen, periplasmatic
   1-hydroxy S-ibuprofen [cytosol] -> 1-hydroxy S-ibuprofen [periplasm]

10. 1-hydroxy S-ibuprofen diffusion extracellular to periplasm
   1-hydroxy S-ibuprofen [extracellular space] <-> 1-hydroxy S-ibuprofen [periplasm]

11. 1-OH-midazolam-glucuronide diffusion extracellular to periplasm
   1-OH-midazolam-glucuronide [extracellular space] <-> 1-OH-midazolam-glucuronide [periplasm]

12. Glucuronate transport in via proton symport 1-OH-midazolam-glucuronide, periplasmatic
   1-OH-midazolam-glucuronide [periplasm] + H+ [periplasm] -> 1-OH-midazolam-glucuronide [cytosol] + H+ [cytosol]

13. beta-glucuronidase reaction product export 1-OH-midazolam, periplasmatic
   1-OH-midazolam [cytosol] -> 1-OH-midazolam [periplasm]

14. 1-OH-midazolam diffusion extracellular to periplasm
   1-OH-midazolam [extracellular space] <-> 1-OH-midazolam [periplasm]

15. 2-Dehydro-3-deoxy-D-gluconate diffusion extracellular to periplasm
   2-Dehydro-3-deoxy-D-gluconate [extracellular space] <-> 2-Dehydro-3-deoxy-D-gluconate [periplasm]

16. 2-dehydro-3-deoxy-D-gluconate transport via proton symport, reversible, periplasmatic
   2-Dehydro-3-deoxy-D-gluconate [periplasm] + H+ [periplasm] <-> 2-Dehydro-3-deoxy-D-gluconate [cytosol] + H+ [cytosol]

17. 2-Demethylmenaquinone 8 diffusion extracellular to periplasm
   2-Demethylmenaquinone 8 [extracellular space] <-> 2-Demethylmenaquinone 8 [periplasm]

18. 2-Demethylmenaquinone 8 uptake via ABC transporter, periplasmatic
   2-Demethylmenaquinone 8 [periplasm] + ATP [cytosol] + H2O [cytosol] -> 2-Demethylmenaquinone 8 [cytosol] + ADP [cytosol] + H+ [cytosol] + phosphate [cytosol]

19. 2-hydroxy-atorvastatin-acyl-glucuronide diffusion extracellular to periplasm
   2-hydroxy-atorvastatin-acyl-glucuronide [extracellular space] <-> 2-hydroxy-atorvastatin-acyl-glucuronide [periplasm]

20. Glucuronate transport in via proton symport 2-hydroxy-atorvastatin-acyl-glucuronide, periplasmatic
   2-hydroxy-atorvastatin-acyl-glucuronide [periplasm] + H+ [periplasm] -> 2-hydroxy-atorvastatin-acyl-glucuronide [cytosol] + H+ [cytosol]

21. beta-glucuronidase reaction product export 2-hydroxy-atorvastatin-acid / ortho-hydroxy-atorvastatin acid, periplasmatic
   2-hydroxy-atorvastatin-acid / ortho-hydroxy-atorvastatin acid [cytosol] -> 2-hydroxy-atorvastatin-acid / ortho-hydroxy-atorvastatin acid [periplasm]

22. 2-hydroxy-atorvastatin-acid / ortho-hydroxy-atorvastatin acid diffusion extracellular to periplasm
   2-hydroxy-atorvastatin-acid / ortho-hydroxy-atorvastatin acid [extracellular space] <-> 2-hydroxy-atorvastatin-acid / ortho-hydroxy-atorvastatin acid [periplasm]

23. 2-hydroxy-atorvastatin-lactone-glucuronide diffusion extracellular to periplasm
   2-hydroxy-atorvastatin-lactone-glucuronide [extracellular space] <-> 2-hydroxy-atorvastatin-lactone-glucuronide [periplasm]

24. Glucuronate transport in via proton symport 2-hydroxy-atorvastatin-lactone-glucuronide, periplasmatic
   2-hydroxy-atorvastatin-lactone-glucuronide [periplasm] + H+ [periplasm] -> 2-hydroxy-atorvastatin-lactone-glucuronide [cytosol] + H+ [cytosol]

25. beta-glucuronidase reaction product export 2-hydroxy-atorvastatin-lactone / ortho-hydroxy-atorvastatin lactone, periplasmatic
   2-hydroxy-atorvastatin-lactone / ortho-hydroxy-atorvastatin lactone [cytosol] -> 2-hydroxy-atorvastatin-lactone / ortho-hydroxy-atorvastatin lactone [periplasm]

26. 2-hydroxy-atorvastatin-lactone / ortho-hydroxy-atorvastatin lactone diffusion extracellular to periplasm
   2-hydroxy-atorvastatin-lactone / ortho-hydroxy-atorvastatin lactone [extracellular space] <-> 2-hydroxy-atorvastatin-lactone / ortho-hydroxy-atorvastatin lactone [periplasm]

27. 2-hydroxy S-ibuprofen-glucuronide diffusion extracellular to periplasm
   2-hydroxy S-ibuprofen-glucuronide [extracellular space] <-> 2-hydroxy S-ibuprofen-glucuronide [periplasm]

28. Glucuronate transport in via proton symport (in),2-hydroxy S-ibuprofen-glucuronide, periplasmatic
   2-hydroxy S-ibuprofen-glucuronide [periplasm] + H+ [periplasm] -> 2-hydroxy S-ibuprofen-glucuronide [cytosol] + H+ [cytosol]

29. beta-glucuronidase reaction product export,2-hydroxy-S-ibuprofen, periplasmatic
   2-hydroxy-S-ibuprofen [cytosol] -> 2-hydroxy-S-ibuprofen [periplasm]

30. 2-hydroxy-S-ibuprofen diffusion extracellular to periplasm
   2-hydroxy-S-ibuprofen [extracellular space] <-> 2-hydroxy-S-ibuprofen [periplasm]

31. 2-Oxobutanoate diffusion extracellular to periplasm
   2-Oxobutanoate [extracellular space] <-> 2-Oxobutanoate [periplasm]

32. 2-Oxobutanoate transport via proton symport, reversible, periplasmatic
   2-Oxobutanoate [periplasm] + H+ [periplasm] <-> 2-Oxobutanoate [cytosol] + H+ [cytosol]

33. 2-Hydroxy Carbamazepine Glucuronide diffusion extracellular to periplasm
   2-Hydroxy Carbamazepine Glucuronide [extracellular space] <-> 2-Hydroxy Carbamazepine Glucuronide [periplasm]

34. Glucuronate transport in via proton symport 2-Hydroxy Carbamazepine Glucuronide, periplasmatic
   2-Hydroxy Carbamazepine Glucuronide [periplasm] + H+ [periplasm] -> 2-Hydroxy Carbamazepine Glucuronide [cytosol] + H+ [cytosol]

35. beta-glucuronidase reaction product export 2-Hydroxycarbamazepine, periplasmatic
   2-Hydroxycarbamazepine [cytosol] -> 2-Hydroxycarbamazepine [periplasm]

36. 2-Hydroxycarbamazepine diffusion extracellular to periplasm
   2-Hydroxycarbamazepine [extracellular space] <-> 2-Hydroxycarbamazepine [periplasm]

37. 2-Hydroxymetronidazole Glucuronide diffusion extracellular to periplasm
   2-Hydroxymetronidazole Glucuronide [extracellular space] <-> 2-Hydroxymetronidazole Glucuronide [periplasm]

38. Glucuronate transport in via proton symport 2-Hydroxymetronidazole Glucuronide, periplasmatic
   2-Hydroxymetronidazole Glucuronide [periplasm] + H+ [periplasm] -> 2-Hydroxymetronidazole Glucuronide [cytosol] + H+ [cytosol]

39. beta-glucuronidase reaction product export 2-Hydroxymetronidazole, periplasmatic
   2-Hydroxymetronidazole [cytosol] -> 2-Hydroxymetronidazole [periplasm]

40. 2-Hydroxymetronidazole diffusion extracellular to periplasm
   2-Hydroxymetronidazole [extracellular space] <-> 2-Hydroxymetronidazole [periplasm]

41. 3-hydroxy S-ibuprofen-glucuronide diffusion extracellular to periplasm
   3-hydroxy S-ibuprofen-glucuronide [extracellular space] <-> 3-hydroxy S-ibuprofen-glucuronide [periplasm]

42. Glucuronate transport in via proton symport (in),3-hydroxy S-ibuprofen-glucuronide, periplasmatic
   3-hydroxy S-ibuprofen-glucuronide [periplasm] + H+ [periplasm] -> 3-hydroxy S-ibuprofen-glucuronide [cytosol] + H+ [cytosol]

43. beta-glucuronidase reaction product export,3-hydroxy S-ibuprofen, periplasmatic
   3-hydroxy S-ibuprofen [cytosol] -> 3-hydroxy S-ibuprofen [periplasm]

44. 3-hydroxy S-ibuprofen diffusion extracellular to periplasm
   3-hydroxy S-ibuprofen [extracellular space] <-> 3-hydroxy S-ibuprofen [periplasm]

45. beta-glucuronidase reaction product export 3-methoxy-acetaminophen, periplasmatic
   3-methoxy-acetaminophen [cytosol] -> 3-methoxy-acetaminophen [periplasm]

46. 3-methoxy-acetaminophen diffusion extracellular to periplasm
   3-methoxy-acetaminophen [extracellular space] <-> 3-methoxy-acetaminophen [periplasm]

47. 3-Hydroxy Carbamazepine Glucuronide diffusion extracellular to periplasm
   3-Hydroxy Carbamazepine Glucuronide [extracellular space] <-> 3-Hydroxy Carbamazepine Glucuronide [periplasm]

48. Glucuronate transport in via proton symport 3-Hydroxy Carbamazepine Glucuronide, periplasmatic
   3-Hydroxy Carbamazepine Glucuronide [periplasm] + H+ [periplasm] -> 3-Hydroxy Carbamazepine Glucuronide [cytosol] + H+ [cytosol]

49. beta-glucuronidase reaction product export 3-Hydroxycarbamazepine, periplasmatic
   3-Hydroxycarbamazepine [cytosol] -> 3-Hydroxycarbamazepine [periplasm]

50. 3-Hydroxycarbamazepine diffusion extracellular to periplasm
   3-Hydroxycarbamazepine [extracellular space] <-> 3-Hydroxycarbamazepine [periplasm]

51. 3-Hydroxydesloratadine Glucuronide diffusion extracellular to periplasm
   3-Hydroxydesloratadine Glucuronide [extracellular space] <-> 3-Hydroxydesloratadine Glucuronide [periplasm]

52. Glucuronate transport in via proton symport 3-Hydroxydesloratadine Glucuronide, periplasmatic
   3-Hydroxydesloratadine Glucuronide [periplasm] + H+ [periplasm] -> 3-Hydroxydesloratadine Glucuronide [cytosol] + H+ [cytosol]

53. beta-glucuronidase reaction product export 3-Hydroxydesloratadine, periplasmatic
   3-Hydroxydesloratadine [cytosol] -> 3-Hydroxydesloratadine [periplasm]

54. 3-Hydroxydesloratadine diffusion extracellular to periplasm
   3-Hydroxydesloratadine [extracellular space] <-> 3-Hydroxydesloratadine [periplasm]

55. 3-Hydroxy N-Desethylamiodarone Glucuronide (3-Hydroxy_MDEA_Glc) (M15) diffusion extracellular to periplasm
   3-Hydroxy N-Desethylamiodarone Glucuronide (3-Hydroxy_MDEA_Glc) (M15) [extracellular space] <-> 3-Hydroxy N-Desethylamiodarone Glucuronide (3-Hydroxy_MDEA_Glc) (M15) [periplasm]

56. Glucuronate transport in via proton symport 3-Hydroxy N-Desethylamiodarone Glucuronide (3-Hydroxy_MDEA_Glc) (M15), periplasmatic
   3-Hydroxy N-Desethylamiodarone Glucuronide (3-Hydroxy_MDEA_Glc) (M15) [periplasm] + H+ [periplasm] -> 3-Hydroxy N-Desethylamiodarone Glucuronide (3-Hydroxy_MDEA_Glc) (M15) [cytosol] + H+ [cytosol]

57. beta-glucuronidase reaction product export 3-Hydroxy N-Desethylamiodarone (3-Hydroxy_MDEA) (M8), periplasmatic
   3-Hydroxy N-Desethylamiodarone (3-Hydroxy_MDEA) (M8) [cytosol] -> 3-Hydroxy N-Desethylamiodarone (3-Hydroxy_MDEA) (M8) [periplasm]

58. 3-Hydroxy N-Desethylamiodarone (3-Hydroxy_MDEA) (M8) diffusion extracellular to periplasm
   3-Hydroxy N-Desethylamiodarone (3-Hydroxy_MDEA) (M8) [extracellular space] <-> 3-Hydroxy N-Desethylamiodarone (3-Hydroxy_MDEA) (M8) [periplasm]

59. 3-Hydroxymorphinan O-Glucuronide diffusion extracellular to periplasm
   3-Hydroxymorphinan O-Glucuronide [extracellular space] <-> 3-Hydroxymorphinan O-Glucuronide [periplasm]

60. Glucuronate transport in via proton symport 3-Hydroxymorphinan O-Glucuronide, periplasmatic
   3-Hydroxymorphinan O-Glucuronide [periplasm] + H+ [periplasm] -> 3-Hydroxymorphinan O-Glucuronide [cytosol] + H+ [cytosol]

61. beta-glucuronidase reaction product export 3-Hydroxymorphinan, periplasmatic
   3-Hydroxymorphinan [cytosol] -> 3-Hydroxymorphinan [periplasm]

62. 3-Hydroxymorphinan diffusion extracellular to periplasm
   3-Hydroxymorphinan [extracellular space] <-> 3-Hydroxymorphinan [periplasm]

63. 4-Aminobutanoate diffusion extracellular to periplasm
   4-Aminobutanoate [extracellular space] <-> 4-Aminobutanoate [periplasm]

64. 4-aminobutyrate reversible transport in via proton symport, irreversible, periplasmatic
   4-Aminobutanoate [periplasm] + H+ [periplasm] -> 4-Aminobutanoate [cytosol] + H+ [cytosol]

65. 4-aminobutyrate/glutamate antiport, periplasmatic
   4-Aminobutanoate [cytosol] + L-glutamate [periplasm] <-> 4-Aminobutanoate [periplasm] + L-glutamate [cytosol]

66. 4-Aminobenzoate diffusion extracellular to periplasm
   4-Aminobenzoate [extracellular space] <-> 4-Aminobenzoate [periplasm]

67. 4-aminobenzoic acid transport via proton symport, periplasmatic
   4-Aminobenzoate [periplasm] + H+ [periplasm] -> 4-Aminobenzoate [cytosol] + H+ [cytosol]

68. 4-Dehydroxytempol 1-O-Glucuronide diffusion extracellular to periplasm
   4-Dehydroxytempol 1-O-Glucuronide [extracellular space] <-> 4-Dehydroxytempol 1-O-Glucuronide [periplasm]

69. Glucuronate transport in via proton symport 4-Dehydroxytempol 1-O-Glucuronide, periplasmatic
   4-Dehydroxytempol 1-O-Glucuronide [periplasm] + H+ [periplasm] -> 4-Dehydroxytempol 1-O-Glucuronide [cytosol] + H+ [cytosol]

70. beta-glucuronidase reaction product export 4-Dehydroxytempol, periplasmatic
   4-Dehydroxytempol [cytosol] -> 4-Dehydroxytempol [periplasm]

71. 4-Dehydroxytempol diffusion extracellular to periplasm
   4-Dehydroxytempol [extracellular space] <-> 4-Dehydroxytempol [periplasm]

72. 4-OH-midazolam-glucuronide diffusion extracellular to periplasm
   4-OH-midazolam-glucuronide [extracellular space] <-> 4-OH-midazolam-glucuronide [periplasm]

73. Glucuronate transport in via proton symport 4-OH-midazolam-glucuronide, periplasmatic
   4-OH-midazolam-glucuronide [periplasm] + H+ [periplasm] -> 4-OH-midazolam-glucuronide [cytosol] + H+ [cytosol]

74. beta-glucuronidase reaction product export 4-OH-midazolam, periplasmatic
   4-OH-midazolam [cytosol] -> 4-OH-midazolam [periplasm]

75. 4-OH-midazolam diffusion extracellular to periplasm
   4-OH-midazolam [extracellular space] <-> 4-OH-midazolam [periplasm]

76. 4-Hydroxydiclofenac Glucuronide diffusion extracellular to periplasm
   4-Hydroxydiclofenac Glucuronide [extracellular space] <-> 4-Hydroxydiclofenac Glucuronide [periplasm]

77. Glucuronate transport in via proton symport 4-Hydroxydiclofenac Glucuronide, periplasmatic
   4-Hydroxydiclofenac Glucuronide [periplasm] + H+ [periplasm] -> 4-Hydroxydiclofenac Glucuronide [cytosol] + H+ [cytosol]

78. beta-glucuronidase reaction product export 4-Hydroxydiclofenac, periplasmatic
   4-Hydroxydiclofenac [cytosol] -> 4-Hydroxydiclofenac [periplasm]

79. 4-Hydroxydiclofenac diffusion extracellular to periplasm
   4-Hydroxydiclofenac [extracellular space] <-> 4-Hydroxydiclofenac [periplasm]

80. 4-Hydroxybenzyl Ketoprofen Glucuronide diffusion extracellular to periplasm
   4-Hydroxybenzyl Ketoprofen Glucuronide [extracellular space] <-> 4-Hydroxybenzyl Ketoprofen Glucuronide [periplasm]

81. Glucuronate transport in via proton symport 4-Hydroxybenzyl Ketoprofen Glucuronide, periplasmatic
   4-Hydroxybenzyl Ketoprofen Glucuronide [periplasm] + H+ [periplasm] -> 4-Hydroxybenzyl Ketoprofen Glucuronide [cytosol] + H+ [cytosol]

82. beta-glucuronidase reaction product export 4-Hydroxybenzyl Ketoprofen, periplasmatic
   4-Hydroxybenzyl Ketoprofen [cytosol] -> 4-Hydroxybenzyl Ketoprofen [periplasm]

83. 4-Hydroxybenzyl Ketoprofen diffusion extracellular to periplasm
   4-Hydroxybenzyl Ketoprofen [extracellular space] <-> 4-Hydroxybenzyl Ketoprofen [periplasm]

84. 4-Hydroxy Levamisole Glucuronide diffusion extracellular to periplasm
   4-Hydroxy Levamisole Glucuronide [extracellular space] <-> 4-Hydroxy Levamisole Glucuronide [periplasm]

85. Glucuronate transport in via proton symport 4-Hydroxy Levamisole Glucuronide, periplasmatic
   4-Hydroxy Levamisole Glucuronide [periplasm] + H+ [periplasm] -> 4-Hydroxy Levamisole Glucuronide [cytosol] + H+ [cytosol]

86. beta-glucuronidase reaction product export 4-Hydroxy Levamisole (M1), periplasmatic
   4-Hydroxy Levamisole (M1) [cytosol] -> 4-Hydroxy Levamisole (M1) [periplasm]

87. 4-Hydroxy Levamisole (M1) diffusion extracellular to periplasm
   4-Hydroxy Levamisole (M1) [extracellular space] <-> 4-Hydroxy Levamisole (M1) [periplasm]

88. 4-Hydroxymethamphetamine Glucuronide diffusion extracellular to periplasm
   4-Hydroxymethamphetamine Glucuronide [extracellular space] <-> 4-Hydroxymethamphetamine Glucuronide [periplasm]

89. Glucuronate transport in via proton symport 4-Hydroxymethamphetamine Glucuronide, periplasmatic
   4-Hydroxymethamphetamine Glucuronide [periplasm] + H+ [periplasm] -> 4-Hydroxymethamphetamine Glucuronide [cytosol] + H+ [cytosol]

90. beta-glucuronidase reaction product export 4-Hydroxymethamphetamine, periplasmatic
   4-Hydroxymethamphetamine [cytosol] -> 4-Hydroxymethamphetamine [periplasm]

91. 4-Hydroxymethamphetamine diffusion extracellular to periplasm
   4-Hydroxymethamphetamine [extracellular space] <-> 4-Hydroxymethamphetamine [periplasm]

92. 4-Hydroxypropranolol Glucuronide diffusion extracellular to periplasm
   4-Hydroxypropranolol Glucuronide [extracellular space] <-> 4-Hydroxypropranolol Glucuronide [periplasm]

93. Glucuronate transport in via proton symport 4-Hydroxypropranolol Glucuronide, periplasmatic
   4-Hydroxypropranolol Glucuronide [periplasm] + H+ [periplasm] -> 4-Hydroxypropranolol Glucuronide [cytosol] + H+ [cytosol]

94. beta-glucuronidase reaction product export 4-Hydroxypropanolol, periplasmatic
   4-Hydroxypropanolol [cytosol] -> 4-Hydroxypropanolol [periplasm]

95. 4-Hydroxypropanolol diffusion extracellular to periplasm
   4-Hydroxypropanolol [extracellular space] <-> 4-Hydroxypropanolol [periplasm]

96. 4-Hydroxy Triazolam Glucuronide diffusion extracellular to periplasm
   4-Hydroxy Triazolam Glucuronide [extracellular space] <-> 4-Hydroxy Triazolam Glucuronide [periplasm]

97. Glucuronate transport in via proton symport 4-Hydroxy Triazolam Glucuronide, periplasmatic
   4-Hydroxy Triazolam Glucuronide [periplasm] + H+ [periplasm] -> 4-Hydroxy Triazolam Glucuronide [cytosol] + H+ [cytosol]

98. beta-glucuronidase reaction product export 4-Hydroxytriazolam, periplasmatic
   4-Hydroxytriazolam [cytosol] -> 4-Hydroxytriazolam [periplasm]

99. 4-Hydroxytriazolam diffusion extracellular to periplasm
   4-Hydroxytriazolam [extracellular space] <-> 4-Hydroxytriazolam [periplasm]

100. 4-Hydroxyvoriconazole Glucuronide diffusion extracellular to periplasm
   4-Hydroxyvoriconazole Glucuronide [extracellular space] <-> 4-Hydroxyvoriconazole Glucuronide [periplasm]

101. Glucuronate transport in via proton symport 4-Hydroxyvoriconazole Glucuronide, periplasmatic
   4-Hydroxyvoriconazole Glucuronide [periplasm] + H+ [periplasm] -> 4-Hydroxyvoriconazole Glucuronide [cytosol] + H+ [cytosol]

102. beta-glucuronidase reaction product export 4-Hydroxyvoriconazole, periplasmatic
   4-Hydroxyvoriconazole [cytosol] -> 4-Hydroxyvoriconazole [periplasm]

103. 4-Hydroxyvoriconazole diffusion extracellular to periplasm
   4-Hydroxyvoriconazole [extracellular space] <-> 4-Hydroxyvoriconazole [periplasm]

104. 5-aminosalicylic acid (Mesalamine) diffusion extracellular to periplasm
   5-Aminosalicylic Acid (Mesalamine) [extracellular space] <-> 5-Aminosalicylic Acid (Mesalamine) [periplasm]

105. 5-aminosalicylic acid permease, periplasmatic
   5-Aminosalicylic Acid (Mesalamine) [periplasm] <-> 5-Aminosalicylic Acid (Mesalamine) [cytosol]

106. 5-Fluorouracil diffusion extracellular to periplasm
   5-Fluorouracil [extracellular space] <-> 5-Fluorouracil [periplasm]

107. 5-Fluorouracil transport via Faciliated Diffusion, periplasmatic
   5-Fluorouracil [periplasm] <-> 5-Fluorouracil [cytosol]

108. 5-Methyltetrahydrofolate diffusion extracellular to periplasm
   5-Methyltetrahydrofolate [extracellular space] <-> 5-Methyltetrahydrofolate [periplasm]

109. 5-hydroxy-fluvastatin-glucuronide diffusion extracellular to periplasm
   5-hydroxy-fluvastatin-glucuronide [extracellular space] <-> 5-hydroxy-fluvastatin-glucuronide [periplasm]

110. Glucuronate transport in via proton symport 5-hydroxy-fluvastatin-glucuronide, periplasmatic
   5-hydroxy-fluvastatin-glucuronide [periplasm] + H+ [periplasm] -> 5-hydroxy-fluvastatin-glucuronide [cytosol] + H+ [cytosol]

111. beta-glucuronidase reaction product export 5-hydroxy-fluvastatin, periplasmatic
   5-hydroxy-fluvastatin [cytosol] -> 5-hydroxy-fluvastatin [periplasm]

112. 5-hydroxy-fluvastatin diffusion extracellular to periplasm
   5-hydroxy-fluvastatin [extracellular space] <-> 5-hydroxy-fluvastatin [periplasm]

113. 5-Hydroxy-Sulfapyridine-O-Glucuronide diffusion extracellular to periplasm
   5-Hydroxy-Sulfapyridine-O-Glucuronide [extracellular space] <-> 5-Hydroxy-Sulfapyridine-O-Glucuronide [periplasm]

114. Glucuronate transport in via proton symport 5-Hydroxy-Sulfapyridine-O-Glucuronide, periplasmatic
   5-Hydroxy-Sulfapyridine-O-Glucuronide [periplasm] + H+ [periplasm] -> 5-Hydroxy-Sulfapyridine-O-Glucuronide [cytosol] + H+ [cytosol]

115. beta-glucuronidase reaction product export 5-Hydroxy-Sulfapyridine, periplasmatic
   5-Hydroxy-Sulfapyridine [cytosol] -> 5-Hydroxy-Sulfapyridine [periplasm]

116. 5-Hydroxy-Sulfapyridine diffusion extracellular to periplasm
   5-Hydroxy-Sulfapyridine [extracellular space] <-> 5-Hydroxy-Sulfapyridine [periplasm]

117. 6-beta-OH-gliclazide-glucuronide diffusion extracellular to periplasm
   6-beta-OH-gliclazide-glucuronide [extracellular space] <-> 6-beta-OH-gliclazide-glucuronide [periplasm]

118. Glucuronate transport in via proton symport 6-beta-OH-gliclazide-glucuronide, periplasmatic
   6-beta-OH-gliclazide-glucuronide [periplasm] + H+ [periplasm] -> 6-beta-OH-gliclazide-glucuronide [cytosol] + H+ [cytosol]

119. beta-glucuronidase reaction product export 6-beta-OH-gliclazide, periplasmatic
   6-beta-OH-gliclazide [cytosol] -> 6-beta-OH-gliclazide [periplasm]

120. 6-beta-OH-gliclazide diffusion extracellular to periplasm
   6-beta-OH-gliclazide [extracellular space] <-> 6-beta-OH-gliclazide [periplasm]

121. 6-hydroxy-fluvastatin-glucuronide diffusion extracellular to periplasm
   6-hydroxy-fluvastatin-glucuronide [extracellular space] <-> 6-hydroxy-fluvastatin-glucuronide [periplasm]

122. Glucuronate transport in via proton symport 6-hydroxy-fluvastatin-glucuronide, periplasmatic
   6-hydroxy-fluvastatin-glucuronide [periplasm] + H+ [periplasm] -> 6-hydroxy-fluvastatin-glucuronide [cytosol] + H+ [cytosol]

123. beta-glucuronidase reaction product export 6-hydroxy-fluvastatin, periplasmatic
   6-hydroxy-fluvastatin [cytosol] -> 6-hydroxy-fluvastatin [periplasm]

124. 6-hydroxy-fluvastatin diffusion extracellular to periplasm
   6-hydroxy-fluvastatin [extracellular space] <-> 6-hydroxy-fluvastatin [periplasm]

125. 7-beta-OH-gliclazide-glucuronide diffusion extracellular to periplasm
   7-beta-OH-gliclazide-glucuronide [extracellular space] <-> 7-beta-OH-gliclazide-glucuronide [periplasm]

126. Glucuronate transport in via proton symport (in),7-beta-OH-gliclazide-glucuronide, periplasmatic
   7-beta-OH-gliclazide-glucuronide [periplasm] + H+ [periplasm] -> 7-beta-OH-gliclazide-glucuronide [cytosol] + H+ [cytosol]

127. beta-glucuronidase reaction product export,7-beta-OH-gliclazide, periplasmatic
   7-beta-OH-gliclazide [cytosol] -> 7-beta-OH-gliclazide [periplasm]

128. 7-beta-OH-gliclazide diffusion extracellular to periplasm
   7-beta-OH-gliclazide [extracellular space] <-> 7-beta-OH-gliclazide [periplasm]

129. 7-Dehydrochenodeoxycholate diffusion extracellular to periplasm
   7-Dehydrochenodeoxycholate [extracellular space] <-> 7-Dehydrochenodeoxycholate [periplasm]

130. 3alpha,12alpha-Dihydroxy-7-oxo-5beta-cholanate diffusion extracellular to periplasm
   3alpha,12alpha-Dihydroxy-7-oxo-5beta-cholanate [extracellular space] <-> 3alpha,12alpha-Dihydroxy-7-oxo-5beta-cholanate [periplasm]

131. Bile acid transport, 7-Dehydrocholate, periplasmatic
   3alpha,12alpha-Dihydroxy-7-oxo-5beta-cholanate [periplasm] + H+ [periplasm] <-> 3alpha,12alpha-Dihydroxy-7-oxo-5beta-cholanate [cytosol] + H+ [cytosol]

132. 7-hydroxy-Efavirenz Glucuronide diffusion extracellular to periplasm
   7-hydroxy-Efavirenz Glucuronide [extracellular space] <-> 7-hydroxy-Efavirenz Glucuronide [periplasm]

133. Glucuronate transport in via proton symport 7-hydroxy-Efavirenz Glucuronide, periplasmatic
   7-hydroxy-Efavirenz Glucuronide [periplasm] + H+ [periplasm] -> 7-hydroxy-Efavirenz Glucuronide [cytosol] + H+ [cytosol]

134. beta-glucuronidase reaction product export 7-hydroxy-Efavirenz, periplasmatic
   7-hydroxy-Efavirenz [cytosol] -> 7-hydroxy-Efavirenz [periplasm]

135. 7-hydroxy-Efavirenz diffusion extracellular to periplasm
   7-hydroxy-Efavirenz [extracellular space] <-> 7-hydroxy-Efavirenz [periplasm]

136. 8,14-Dihydroxyefavirenz Glucuronide diffusion extracellular to periplasm
   8,14-Dihydroxyefavirenz Glucuronide [extracellular space] <-> 8,14-Dihydroxyefavirenz Glucuronide [periplasm]

137. Glucuronate transport in via proton symport 8 14-Dihydroxyefavirenz Glucuronide, periplasmatic
   8,14-Dihydroxyefavirenz Glucuronide [periplasm] + H+ [periplasm] -> 8,14-Dihydroxyefavirenz Glucuronide [cytosol] + H+ [cytosol]

138. beta-glucuronidase reaction product export 8 14-Dihydroxyefavirenz, periplasmatic
   8,14-Dihydroxyefavirenz [cytosol] -> 8,14-Dihydroxyefavirenz [periplasm]

139. 8,14-Dihydroxyefavirenz diffusion extracellular to periplasm
   8,14-Dihydroxyefavirenz [extracellular space] <-> 8,14-Dihydroxyefavirenz [periplasm]

140. 8-hydroxy-Efavirenz Glucuronide diffusion extracellular to periplasm
   8-hydroxy-Efavirenz Glucuronide [extracellular space] <-> 8-hydroxy-Efavirenz Glucuronide [periplasm]

141. Glucuronate transport in via proton symport 8-hydroxy-Efavirenz Glucuronide, periplasmatic
   8-hydroxy-Efavirenz Glucuronide [periplasm] + H+ [periplasm] -> 8-hydroxy-Efavirenz Glucuronide [cytosol] + H+ [cytosol]

142. beta-glucuronidase reaction product export 8-hydroxy-Efavirenz, periplasmatic
   8-hydroxy-Efavirenz [cytosol] -> 8-hydroxy-Efavirenz [periplasm]

143. 8-hydroxy-Efavirenz diffusion extracellular to periplasm
   8-hydroxy-Efavirenz [extracellular space] <-> 8-hydroxy-Efavirenz [periplasm]

144. N-Acetyl-5-Aminosalicylic Acid permease, periplasmatic
   N-Acetyl-5-Aminosalicylic Acid [cytosol] <-> N-Acetyl-5-Aminosalicylic Acid [periplasm]

145. N-Acetyl-5-Aminosalicylic Acid diffusion extracellular to periplasm
   N-Acetyl-5-Aminosalicylic Acid [extracellular space] <-> N-Acetyl-5-Aminosalicylic Acid [periplasm]

146. acetoacetate diffusion extracellular to periplasm
   Acetoacetate [extracellular space] <-> Acetoacetate [periplasm]

147. Acetoacetate Transport via Proton Symport, periplasmatic
   Acetoacetate [periplasm] + H+ [periplasm] <-> Acetoacetate [cytosol] + H+ [cytosol]

148. acetaldehyde diffusion extracellular to periplasm
   Acetaldehyde [extracellular space] <-> Acetaldehyde [periplasm]

149. Acetaldehyde Reversible Transport, periplasmatic
   Acetaldehyde [periplasm] <-> Acetaldehyde [cytosol]

150. N-acetyl-D-glucosamine diffusion extracellular to periplasm
   N-acetyl-D-glucosamine [extracellular space] <-> N-acetyl-D-glucosamine [periplasm]

151. N-Acetyl-D-glucosamine transport via PEP:Pyr PTS, periplasmatic
   N-acetyl-D-glucosamine [periplasm] + Phosphoenolpyruvate [cytosol] -> N-acetyl-D-glucosamine 6-phosphate(2-) [cytosol] + Pyruvate [cytosol]

152. N-Acetylisoniazid permease, periplasmatic
   N-Acetylisoniazid [cytosol] <-> N-Acetylisoniazid [periplasm]

153. N-Acetylisoniazid diffusion extracellular to periplasm
   N-Acetylisoniazid [extracellular space] <-> N-Acetylisoniazid [periplasm]

154. Acetaminophen glucuronide diffusion extracellular to periplasm
   Acetaminophen glucuronide [extracellular space] <-> Acetaminophen glucuronide [periplasm]

155. Glucuronate transport in via proton symport Acetaminophen glucuronide, periplasmatic
   Acetaminophen glucuronide [periplasm] + H+ [periplasm] -> Acetaminophen glucuronide [cytosol] + H+ [cytosol]

156. Acetaminophen Glucuronide diffusion extracellular to periplasm
   Acetaminophen Glucuronide [extracellular space] <-> Acetaminophen Glucuronide [periplasm]

157. Glucuronate transport in via proton symport Acetaminophen Glucuronide, periplasmatic
   Acetaminophen Glucuronide [periplasm] + H+ [periplasm] -> Acetaminophen Glucuronide [cytosol] + H+ [cytosol]

158. beta-glucuronidase reaction product export Acetaminophen, periplasmatic
   acetaminophen/ paracetamol [cytosol] -> acetaminophen/ paracetamol [periplasm]

159. acetaminophen/ paracetamol diffusion extracellular to periplasm
   acetaminophen/ paracetamol [extracellular space] <-> acetaminophen/ paracetamol [periplasm]

160. Acetyl 4-Aminobenzoylglycine Glucuronide diffusion extracellular to periplasm
   Acetyl 4-Aminobenzoylglycine Glucuronide [extracellular space] <-> Acetyl 4-Aminobenzoylglycine Glucuronide [periplasm]

161. Glucuronate transport in via proton symport Acetyl 4-Aminobenzoylglycine Glucuronide, periplasmatic
   Acetyl 4-Aminobenzoylglycine Glucuronide [periplasm] + H+ [periplasm] -> Acetyl 4-Aminobenzoylglycine Glucuronide [cytosol] + H+ [cytosol]

162. beta-glucuronidase reaction product export Acetyl 4-Aminobenzoylglycine, periplasmatic
   Acetyl 4-Aminobenzoylglycine [cytosol] -> Acetyl 4-Aminobenzoylglycine [periplasm]

163. Acetyl 4-Aminobenzoylglycine diffusion extracellular to periplasm
   Acetyl 4-Aminobenzoylglycine [extracellular space] <-> Acetyl 4-Aminobenzoylglycine [periplasm]

164. acetate diffusion extracellular to periplasm
   Acetate [extracellular space] <-> Acetate [periplasm]

165. acetate transporter, periplasmatic
   Acetate [periplasm] <-> Acetate [cytosol]

166. Adenosine diffusion extracellular to periplasm
   Adenosine [extracellular space] <-> Adenosine [periplasm]

167. Adenosine Transport Cnt3, periplasmatic
   Adenosine [periplasm] + H+ [periplasm] <-> Adenosine [cytosol] + H+ [cytosol]

168. Adenosylcobalamin diffusion extracellular to periplasm
   Adenosylcobalamin [extracellular space] <-> Adenosylcobalamin [periplasm]

169. Adenosylcobalamin transport via ABC system, periplasmatic
   Adenosylcobalamin [periplasm] + ATP [cytosol] + H2O [cytosol] -> Adenosylcobalamin [cytosol] + ADP [cytosol] + H+ [cytosol] + phosphate [cytosol]

170. Release of B12 by SIMPle Diffusion, periplasmatic
   Adenosylcobalamin [cytosol] -> Adenosylcobalamin [periplasm]

171. 2-Oxoglutarate diffusion extracellular to periplasm
   2-Oxoglutarate [extracellular space] <-> 2-Oxoglutarate [periplasm]

172. 2-oxoglutarate reversible transport via symport, periplasmatic
   2-Oxoglutarate [periplasm] + H+ [periplasm] <-> 2-Oxoglutarate [cytosol] + H+ [cytosol]

173. L-alanyl-L-aspartate diffusion extracellular to periplasm
   L-alanyl-L-aspartate [extracellular space] <-> L-alanyl-L-aspartate [periplasm]

174. L-alanyl-L-aspartate transport via ABC system, periplasmatic
   L-alanyl-L-aspartate [periplasm] + ATP [cytosol] + H2O [cytosol] -> ADP [cytosol] + L-alanyl-L-aspartate [cytosol] + H+ [cytosol] + phosphate [cytosol]

175. L-alanyl-L-glutamine diffusion extracellular to periplasm
   L-alanyl-L-glutamine [extracellular space] <-> L-alanyl-L-glutamine [periplasm]

176. L-alanyl-L-glutamine transport via ABC system, periplasmatic
   L-alanyl-L-glutamine [periplasm] + ATP [cytosol] + H2O [cytosol] -> ADP [cytosol] + L-alanyl-L-glutamine [cytosol] + H+ [cytosol] + phosphate [cytosol]

177. L-alanyl-L-glutamate diffusion extracellular to periplasm
   L-alanyl-L-glutamate [extracellular space] <-> L-alanyl-L-glutamate [periplasm]

178. L-alanyl-L-glutamate transport via ABC system, periplasmatic
   L-alanyl-L-glutamate [periplasm] + ATP [cytosol] + H2O [cytosol] -> ADP [cytosol] + L-alanyl-L-glutamate [cytosol] + H+ [cytosol] + phosphate [cytosol]

179. L-alanylglycine diffusion extracellular to periplasm
   L-alanylglycine [extracellular space] <-> L-alanylglycine [periplasm]

180. L-alanylglycine transport via ABC system, periplasmatic
   L-alanylglycine [periplasm] + ATP [cytosol] + H2O [cytosol] -> ADP [cytosol] + L-alanylglycine [cytosol] + H+ [cytosol] + phosphate [cytosol]

181. L-alanyl-L-histidine diffusion extracellular to periplasm
   L-alanyl-L-histidine [extracellular space] <-> L-alanyl-L-histidine [periplasm]

182. L-alanyl-L-histidine transport via ABC system, periplasmatic
   L-alanyl-L-histidine [periplasm] + ATP [cytosol] + H2O [cytosol] -> ADP [cytosol] + L-alanyl-L-histidine [cytosol] + H+ [cytosol] + phosphate [cytosol]

183. L-alanyl-L-leucine diffusion extracellular to periplasm
   L-alanyl-L-leucine [extracellular space] <-> L-alanyl-L-leucine [periplasm]

184. L-alanyl-L-leucine transport via ABC system, periplasmatic
   L-alanyl-L-leucine [periplasm] + ATP [cytosol] + H2O [cytosol] -> ADP [cytosol] + L-alanyl-L-leucine [cytosol] + H+ [cytosol] + phosphate [cytosol]

185. L-alanyl-L-threonine diffusion extracellular to periplasm
   L-alanyl-L-threonine [extracellular space] <-> L-alanyl-L-threonine [periplasm]

186. L-alanyl-L-threonine transport via ABC system, periplasmatic
   L-alanyl-L-threonine [periplasm] + ATP [cytosol] + H2O [cytosol] -> ADP [cytosol] + L-alanyl-L-threonine [cytosol] + H+ [cytosol] + phosphate [cytosol]

187. D-alanine diffusion extracellular to periplasm
   D-alanine [extracellular space] <-> D-alanine [periplasm]

188. D-Alanine Transport via Proton Symport, periplasmatic
   D-alanine [periplasm] + H+ [periplasm] <-> D-alanine [cytosol] + H+ [cytosol]

189. L-alanine diffusion extracellular to periplasm
   L-alanine [extracellular space] <-> L-alanine [periplasm]

190. Transport of Alanine via Pat4, periplasmatic
   L-alanine [periplasm] <-> L-alanine [cytosol]

191. L-alanine transport in via proton symport, periplasmatic
   L-alanine [periplasm] + H+ [periplasm] -> L-alanine [cytosol] + H+ [cytosol]

192. Allantoin diffusion extracellular to periplasm
   Allantoin [extracellular space] <-> Allantoin [periplasm]

193. Allatoin transport in via proton symport, periplasmatic
   Allantoin [periplasm] + H+ [periplasm] <-> Allantoin [cytosol] + H+ [cytosol]

194. 4-Hydroxyalprazolam Glucuronide diffusion extracellular to periplasm
   4-Hydroxyalprazolam Glucuronide [extracellular space] <-> 4-Hydroxyalprazolam Glucuronide [periplasm]

195. Glucuronate transport in via proton symport 4-Hydroxyalprazolam Glucuronide, periplasmatic
   4-Hydroxyalprazolam Glucuronide [periplasm] + H+ [periplasm] -> 4-Hydroxyalprazolam Glucuronide [cytosol] + H+ [cytosol]

196. beta-glucuronidase reaction product export 4-Hydroxyalprazolam, periplasmatic
   4-Hydroxyalprazolam [cytosol] -> 4-Hydroxyalprazolam [periplasm]

197. 4-Hydroxyalprazolam diffusion extracellular to periplasm
   4-Hydroxyalprazolam [extracellular space] <-> 4-Hydroxyalprazolam [periplasm]

198. Alpha-Hydroxyalprazolam Glucuronide diffusion extracellular to periplasm
   Alpha-Hydroxyalprazolam Glucuronide [extracellular space] <-> Alpha-Hydroxyalprazolam Glucuronide [periplasm]

199. Glucuronate transport in via proton symport Alpha-Hydroxyalprazolam Glucuronide, periplasmatic
   Alpha-Hydroxyalprazolam Glucuronide [periplasm] + H+ [periplasm] -> Alpha-Hydroxyalprazolam Glucuronide [cytosol] + H+ [cytosol]

200. beta-glucuronidase reaction product export Alpha-Hydroxyalprazolam, periplasmatic
   Alpha-Hydroxyalprazolam [cytosol] -> Alpha-Hydroxyalprazolam [periplasm]

201. Alpha-Hydroxyalprazolam diffusion extracellular to periplasm
   Alpha-Hydroxyalprazolam [extracellular space] <-> Alpha-Hydroxyalprazolam [periplasm]

202. Desmethylalfentanil Glucuronide (AM14 Glucuronide) diffusion extracellular to periplasm
   Desmethylalfentanil Glucuronide (AM14 Glucuronide) [extracellular space] <-> Desmethylalfentanil Glucuronide (AM14 Glucuronide) [periplasm]

203. Glucuronate transport in via proton symport Desmethylalfentanil Glucuronide (AM14 Glucuronide), periplasmatic
   Desmethylalfentanil Glucuronide (AM14 Glucuronide) [periplasm] + H+ [periplasm] -> Desmethylalfentanil Glucuronide (AM14 Glucuronide) [cytosol] + H+ [cytosol]

204. beta-glucuronidase reaction product export Desmethylalfentanil (AM14), periplasmatic
   Desmethylalfentanil (AM14) [cytosol] -> Desmethylalfentanil (AM14) [periplasm]

205. Desmethylalfentanil (AM14) diffusion extracellular to periplasm
   Desmethylalfentanil (AM14) [extracellular space] <-> Desmethylalfentanil (AM14) [periplasm]

206. beta-glucuronidase reaction product export AM1c (cyclosporine), periplasmatic
   AM1c (cyclosporine) [cytosol] -> AM1c (cyclosporine) [periplasm]

207. AM1c (cyclosporine) diffusion extracellular to periplasm
   AM1c (cyclosporine) [extracellular space] <-> AM1c (cyclosporine) [periplasm]

208. AM1c-glucuronide (cyclosporine) diffusion extracellular to periplasm
   AM1c-glucuronide (cyclosporine) [extracellular space] <-> AM1c-glucuronide (cyclosporine) [periplasm]

209. Glucuronate transport in via proton symport AM1c-glucuronide (cyclosporine), periplasmatic
   AM1c-glucuronide (cyclosporine) [periplasm] + H+ [periplasm] -> AM1c-glucuronide (cyclosporine) [cytosol] + H+ [cytosol]

210. N-(4-Hydroxyphenyl)Propanamide Glucuronide (AM5 Glucuronide) diffusion extracellular to periplasm
   N-(4-Hydroxyphenyl)Propanamide Glucuronide (AM5 Glucuronide) [extracellular space] <-> N-(4-Hydroxyphenyl)Propanamide Glucuronide (AM5 Glucuronide) [periplasm]